Organism: Homo sapiens
Category: Metabolite Pathway / Metabolic

Summary
A triglyceride (TG, triacylglycerol, TAG, or triacylglyceride) is an ester derived from glycerol and three fatty acids. Triglycerides are the main constituents of body fat in humans and other animals, as well as vegetable fat. They are also present in the blood to enable the bidirectional transference of adipose fat and blood glucose from the liver, and are a major component of human skin oils. (Wikipedia) De novo biosynthesis of triglycerides is also known as the phosphatidic acid pathway, and it is mainly associated with the liver and adipose tissue. All membrane-localized enzymes are coloured dark green in the image. First, dihydroxyacetone phosphate (or glycerone phosphate) from glycolysis is used by the cytosolic enzyme glycerol-3-phosphate dehydrogenase [NAD(+)] to synthesize sn-glycerol 3-phosphate. Second, the mitochondrial outer membrane enzyme glycerol-3-phosphate acyltransferase esterifies an acyl-group to the sn-1 position of sn-glycerol 3-phosphate to form 1-acyl-sn-glycerol 3-phosphate (lysophosphatidic acid or LPA). The next three steps are localized to the endoplasmic reticulum membrane. The enzyme 1-acyl-sn-glycerol-3-phosphate acyltransferase converts LPA into phosphatidic acid (1,2-diacyl-sn-glycerol 3-phosphate) by esterifying an acyl-group to the sn-2 position of the glycerol backbone. Next, magnesium-dependent phosphatidate phosphatase catalyzes the conversion of phosphatidic acid into diacylglycerol. Last, the enzyme diacylglycerol O-acyltransferase synthesizes triacylglycerol from diacylglycerol and a fatty acyl-CoA.

Reactions and transport
1. NADH + Dihydroxyacetone phosphate + Hydrogen Ion => NAD + Glycerol 3-phosphate; enzyme: Glycerol-3-phosphate dehydrogenase [NAD(+)], cytoplasmic (GPD1)
2. Linoleoyl-CoA + Glycerol 3-phosphate => Coenzyme A + LPA(18:2(9Z,12Z)/0:0); enzyme: Glycerol-3-phosphate acyltransferase 1, mitochondrial (GPAM)
3. Gondoyl-CoA + LPA(18:2(9Z,12Z)/0:0) => Coenzyme A + PA(18:2(9Z,12Z)/20:1(11Z)); enzyme: 1-acyl-sn-glycerol-3-phosphate acyltransferase alpha (AGPAT1)
4. Water + PA(18:2(9Z,12Z)/20:1(11Z)) => DG(18:2(9Z,12Z)/20:1(11Z)/0:0) + Phosphate; enzyme: Phosphatidate phosphatase LPIN1 (LPIN1)
5. Clupanodonoyl-CoA + DG(18:2(9Z,12Z)/20:1(11Z)/0:0) => Coenzyme A + TG(18:2(9Z,12Z)/20:1(11Z)/22:5(7Z,10Z,13Z,16Z,19Z)); enzyme: Diacylglycerol O-acyltransferase 1 (DGAT1)

Linked pathways
Glycolysis via Dihydroxyacetone phosphate

Proteins
Glycerol-3-phosphate acyltransferase 1, mitochondrial (GPAM, Q9HCL2); Glycerol-3-phosphate dehydrogenase [NAD(+)], cytoplasmic (GPD1, P21695); 1-acyl-sn-glycerol-3-phosphate acyltransferase alpha (AGPAT1, Q99943); Diacylglycerol O-acyltransferase 1 (DGAT1, O75907); Phosphatidate phosphatase LPIN1 (LPIN1, Q14693)

Metabolites
Clupanodonoyl-CoA; Coenzyme A; DG(18:2(9Z,12Z)/20:1(11Z)/0:0); Dihydroxyacetone phosphate; Glycerol 3-phosphate; Gondoyl-CoA; Hydrogen Ion; LPA(18:2(9Z,12Z)/0:0); Linoleoyl-CoA; NAD; NADH; PA(18:2(9Z,12Z)/20:1(11Z)); Phosphate; TG(18:2(9Z,12Z)/20:1(11Z)/22:5(7Z,10Z,13Z,16Z,19Z)); Water

References
PMID 18238778, PMID 21873652, PMID 16214399, PMID 8944226, PMID 24549054, PMID 7772607, PMID 14702039, PMID 17974005

Pathway: De Novo Triacylglycerol Biosynthesis TG(18:2(9Z,12Z)/20:1(11Z)/22:5(7Z,10Z,13Z,16Z,19Z)) (SMP0024251, PW025126)